Cardiolipin Biosynthesis CL(i-15:0/i-20:0/a-21:0/24:0) (PW615643)

Organism: Bos taurus
Category: Metabolic
Propagated by homology from PW502549

Description
Cardiolipin (CL) is an important component of the inner mitochondrial membrane where it constitutes about 20% of the total lipid composition. It is essential for the optimal function of numerous enzymes that are involved in mitochondrial energy metabolism (Wikipedia). Cardiolipin biosynthesis occurs mainly in the mitochondria, but there also exists an alternative synthesis route for CDP-diacylglycerol that takes place in the endoplasmic reticulum. This second route may supplement this pathway. All membrane-localized enzymes are coloured dark green in the image. First, dihydroxyacetone phosphate (or glycerone phosphate) from glycolysis is used by the cytosolic enzyme glycerol-3-phosphate dehydrogenase [NAD(+)] to synthesize sn-glycerol 3-phosphate. Second, the mitochondrial outer membrane enzyme glycerol-3-phosphate acyltransferase esterifies an acyl-group to the sn-1 position of sn-glycerol 3-phosphate to form 1-acyl-sn-glycerol 3-phosphate (lysophosphatidic acid or LPA). Third, the enzyme 1-acyl-sn-glycerol-3-phosphate acyltransferase converts LPA into phosphatidic acid (PA or 1,2-diacyl-sn-glycerol 3-phosphate) by esterifying an acyl-group to the sn-2 position of the glycerol backbone. PA is then transferred to the inner mitochondrial membrane to continue cardiolipin synthesis. Fourth, magnesium-dependent phosphatidate cytidylyltransferase catalyzes the conversion of PA into CDP-diacylglycerol. Fifth, CDP-diacylglycerol--glycerol-3-phosphate 3-phosphatidyltransferase synthesizes phosphatidylglycerophosphate (PGP). Sixth, phosphatidylglycerophosphatase and protein-tyrosine phosphatase dephosphorylates PGP to form phosphatidylglycerol (PG). Last, cardiolipin synthase catalyzes the synthesis of cardiolipin by transferring a phosphatidyl group from a second CDP-diacylglycerol to PG. It requires a divalent metal cation cofactor.

Proteins
Glycerol-3-phosphate dehydrogenase [NAD(+)], cytoplasmic (GPD1, Q5EA88); Glycerol-3-phosphate dehydrogenase [NAD(+)], cytoplasmic (GPD1, Q2HJE6); Phosphatidate cytidylyltransferase 2 (CDS2, A0JNC1); CDP-diacylglycerol--glycerol-3-phosphate 3-phosphatidyltransferase, mitochondrial (PGS1, Q2KJ28); Glycerol-3-phosphate acyltransferase; 1-Acyl-sn-glycerol-3-phosphate acyltransferase epsilon; Phosphatidylglycerophosphatase and protein-tyrosine phosphatase 1; Cardiolipin synthase

Genes in the diagram
GPAM, AGPAT4, PTPMT1, CRLS1

Metabolites
CDP-DG(i-15:0/i-20:0); Coenzyme A; Cytidine monophosphate; Cytidine triphosphate; Dihydroxyacetone phosphate; Glycerol 3-phosphate; Hydrogen Ion; Isoeicosanoyl-CoA; Isopentadecanoyl-CoA; LysoPA(i-15:0/0:0); NAD; NADH; PG(16:0/16:0); Phosphate; Pyrophosphate; Water

Reactions among these elements
1. Dihydroxyacetone phosphate + NADH => Glycerol 3-phosphate + NAD; catalyst: Glycerol-3-phosphate dehydrogenase [NAD(+)], cytoplasmic (GPD1)
2. Isopentadecanoyl-CoA + Glycerol 3-phosphate => Coenzyme A + LysoPA(i-15:0/0:0); catalyst: Glycerol-3-phosphate acyltransferase